ecoli_k12_genome (kshitijtandon/fisabio-gapseq-workshop): D-arabinose degradation I
Organism: an organism or community that the file does not name
7 reactions and 11 genes.

1. glycolaldehyde:NAD+ oxidoreductase (rxn00979_c0), EC 1.2.1.21
   H2O + NAD + Glycolaldehyde ⇌ 2 H+ + NADH + Glycolate  (cytosol)
   Genes: NP_414846.1 or NP_415816.1 or NP_415903.4 or NP_415933.1 or NP_415961.1 or NP_416042.2 or NP_417147.1 or NP_418045.4

2. D-arabinose aldose-ketose-isomerase (rxn01152_c0), EC 5.3.1.3
   D-Arabinose ⇌ D-Ribulose  (cytosol)
   Genes: NP_417282.1

3. L-fucose aldose-ketose-isomerase (rxn02263_c0), EC 5.3.1.3
   L-Fucose ⇌ L-Fuculose  (cytosol)
   Genes: NP_417282.1

4. ATP:L-fuculose 1-phosphotransferase (rxn02319_c0), EC 2.7.1.51
   ATP + L-Fuculose → H+ + ADP + L-Fuculose1-phosphate  (cytosol)
   Genes: NP_418340.1

5. L-Fuculose-1-phosphate lactaldehyde-lyase (rxn01620_c0), EC 4.1.2.17
   L-Fuculose1-phosphate ⇌ Glycerone-phosphate + L-Lactaldehyde  (cytosol)
   Genes: NP_417218.1

6. (S)-lactaldehyde:NAD+ oxidoreductase (rxn01053_c0), EC 1.2.1.21
   H2O + NAD + L-Lactaldehyde → 2 H+ + NADH + L-Lactate  (cytosol)
   Genes: NP_414846.1 or NP_415816.1 or NP_415903.4 or NP_415933.1 or NP_415961.1 or NP_416042.2 or NP_417147.1 or NP_418045.4

7. D-arabinose aldose-ketose-isomerase (rxn15227_c0), EC 5.3.1.3
   D-Arabinose ⇌ alpha-D-Ribulose  (cytosol)
   Genes: NP_417282.1